AGORA 1.03 Campylobacter showae CSUNSWCD: Propanoate metabolism
Organism: Campylobacter showae CSUNSWCD
6 reactions and 6 genes.

- acetoacetate + ATP + CoA => Acetoacetyl-CoA + AMP + Diphosphate in the cytosol. Acetoacetyl Coenzyme A:Acetate Coa-Transferase (EC 6.2.1.16), encoded by unknown gene and (g.25852.CDS.1774 or g.25852.CDS.542).
- CoA + 3-oxopropanoate + NADP+ <=> H+ + Malonyl-CoA + NADPH in the cytosol. 3-Oxopropanoate:NADP+ oxidoreductase (decarboxylating, CoA-acetylating), encoded by g.25852.CDS.2012.
- Malonyl-CoA + pyruvate <=> Acetyl-CoA + Oxaloacetate in the cytosol. Malonyl CoA pyruvate carboxytransferase, encoded by g.25852.CDS.2200.
- (S)-methylmalonyl-CoA(5-) + pyruvate <=> Oxaloacetate + Propanoyl-CoA in the cytosol. S 2 Methyl 3 oxopropanoyl CoA pyruvate carboxyltransferase, encoded by g.25852.CDS.2200.
- phosphate + Propanoyl-CoA => CoA + Propanoyl phosphate in the cytosol. Phosphate acetyltransferase (EC 2.3.1.222, 2.3.1.8), encoded by g.25852.CDS.175.
- ADP + Propanoyl phosphate <=> ATP + propionate in the cytosol. Propionate kinase (EC 2.7.2.15), encoded by g.25852.CDS.713.

Genes: g.25852.CDS.1774, g.25852.CDS.542, g.25852.CDS.2200, g.25852.CDS.2012, g.25852.CDS.713, g.25852.CDS.175